mitoMAP (conservative Mouse-GEM GPR patch) (james-os/Metabolic-pipeline): Purine Nucleotide Cycle
Organism: Mus musculus
3 reactions and 8 genes.

reaction | equation | compartment | EC | gene rule | PMID
AMPD1: AMPD1 AMP + H2O --> IMP + Ammonia | AMP + H2O + H => IMP + Ammonia | cytosol | - | Ampd1 or ENSG00000116748 | -
ADSS: ADSS GTP + IMP + L-Aspartate --> GDP + Orthophosphate + N6-(1,2-Dicarboxyethyl)-AMP | L-Aspartate + GTP + IMP => N6-(1,2-Dicarboxyethyl)-AMP + GDP + 2 H + Orthophosphate | cytosol | 6.3.4.4 | Adss2 or Adss1 or ENSG00000035687 or ENSG00000185100 | -
ADSL1: ADSL1 N6-(1,2-Dicarboxyethyl)-AMP --> Fumarate + AMP | N6-(1,2-Dicarboxyethyl)-AMP => AMP + Fumarate | cytosol | - | Adsl or ENSG00000239900 | -